Streptomycin biosynthesis - Streptococcus mutans LJ23 (serotype k)
KEGG pathway smj00521
Organism: Streptococcus mutans LJ23 (serotype k) (Prokaryotes > Bacteria > Bacilli > Streptococcus)
The steps and any description are KEGG's general ones. This genome's genes are matched to them by orthology.
Class: Metabolism > Biosynthesis of other secondary metabolites

[dTDP-L-Rha biosynthesis, Glc-1P => dTDP-L-Rha (module M00793, complete in this genome)]
(1) D-Glucose 1-phosphate => dTDP-glucose. dTTP + D-Glucose 1-phosphate <=> Diphosphate + dTDP-glucose (R02328, EC 2.7.7.24). Catalysed by glucose-1-phosphate thymidylyltransferase: rmlA (SMULJ23_0653).
(2) dTDP-glucose => dTDP-4-oxo-6-deoxy-D-glucose. dTDP-glucose <=> dTDP-4-oxo-6-deoxy-D-glucose + H2O (R06513, EC 4.2.1.46). Catalysed by dTDP-glucose 4,6-dehydratase: rmlB (SMULJ23_0656).
(3) dTDP-4-oxo-6-deoxy-D-glucose <=> dTDP-4-dehydro-beta-L-rhamnose (R06514, EC 5.1.3.13). Catalysed by dTDP-4-dehydrorhamnose 3,5-epimerase: rmlC (SMULJ23_0654).
(4) dTDP-4-dehydro-beta-L-rhamnose => dTDP-L-rhamnose. dTDP-L-rhamnose + NADP+ <=> dTDP-4-dehydro-beta-L-rhamnose + NADPH + H+ (R02777, EC 1.1.1.133). Catalysed by dTDP-4-dehydrorhamnose reductase: rfbD (SMULJ23_1189).

[Further reactions]
  D-Glucose 1-phosphate <=> D-Glucose 6-phosphate (R08639, EC 5.4.2.2). Catalysed by phosphoglucomutase: pgm (SMULJ23_0958).
  1D-myo-Inositol 3-phosphate => myo-Inositol. 1D-myo-Inositol 3-phosphate + H2O <=> myo-Inositol + Orthophosphate (R01187, EC 3.1.3.25). Catalysed by myo-inositol-1(or 4)-monophosphatase: SMULJ23_0900.
  D-Glucose => D-Glucose 6-phosphate. ATP + D-Glucose <=> ADP + D-Glucose 6-phosphate (R00299, EC 2.7.1.2). Catalysed by glucokinase: glk (SMULJ23_1446).

[Modules complete in this genome]
  dTDP-L-Rha biosynthesis, Glc-1P => dTDP-L-Rha (M00793)
